Pathway: Metabolic pathways - Thalassotalea nanhaiensis (part 1 of 6)
KEGG pathway tnn01100
Organism: Thalassotalea nanhaiensis (Prokaryotes > Bacteria > other Gammaproteobacteria > Thalassotalea)
The steps and any description are KEGG's general ones. This genome's genes are matched to them by orthology.
Only part of this genome's gene assignments is listed here.
Class: Pathway map

beta-Oxidation (module M00087, complete in this genome)
(1) Palmitoyl-CoA <=> trans-Hexadec-2-enoyl-CoA. Palmitoyl-CoA + FAD <=> trans-Hexadec-2-enoyl-CoA + FADH2 (R01279, EC 1.3.99.-). Catalysed by acyl-CoA dehydrogenase: fadE (RI845_11145).
(2) trans-Hexadec-2-enoyl-CoA <=> (S)-3-Hydroxyhexadecanoyl-CoA. (S)-3-Hydroxyhexadecanoyl-CoA <=> trans-Hexadec-2-enoyl-CoA + H2O (R04738, EC 4.2.1.17). Catalysed by 3-hydroxyacyl-CoA dehydrogenase / enoyl-CoA hydratase / 3-hydroxybutyryl-CoA epimerase: fadJ (RI845_05335); 3-hydroxyacyl-CoA dehydrogenase / enoyl-CoA hydratase / 3-hydroxybutyryl-CoA epimerase / enoyl-CoA isomerase: fadB (RI845_03605).
(3) (S)-3-Hydroxyhexadecanoyl-CoA <=> 3-Oxopalmitoyl-CoA. (S)-3-Hydroxyhexadecanoyl-CoA + NAD+ <=> 3-Oxopalmitoyl-CoA + NADH + H+ (R04737, EC 1.1.1.35). Catalysed by 3-hydroxyacyl-CoA dehydrogenase / enoyl-CoA hydratase / 3-hydroxybutyryl-CoA epimerase: fadJ; 3-hydroxyacyl-CoA dehydrogenase / enoyl-CoA hydratase / 3-hydroxybutyryl-CoA epimerase / enoyl-CoA isomerase: fadB.
(4) 3-Oxopalmitoyl-CoA <=> Tetradecanoyl-CoA + Acetyl-CoA. Tetradecanoyl-CoA + Acetyl-CoA <=> CoA + 3-Oxopalmitoyl-CoA (R03991, EC 2.3.1.16). Catalysed by acetyl-CoA acyltransferase: fadA (RI845_03610), fadI (RI845_05330).
(5) Tetradecanoyl-CoA <=> trans-Tetradec-2-enoyl-CoA. Tetradecanoyl-CoA + FAD <=> trans-Tetradec-2-enoyl-CoA + FADH2 (R03990, EC 1.3.99.-). Catalysed by acyl-CoA dehydrogenase: fadE.
(6) trans-Tetradec-2-enoyl-CoA <=> (S)-3-Hydroxytetradecanoyl-CoA. (S)-3-Hydroxytetradecanoyl-CoA <=> trans-Tetradec-2-enoyl-CoA + H2O (R04740, EC 4.2.1.17). Catalysed by 3-hydroxyacyl-CoA dehydrogenase / enoyl-CoA hydratase / 3-hydroxybutyryl-CoA epimerase: fadJ; 3-hydroxyacyl-CoA dehydrogenase / enoyl-CoA hydratase / 3-hydroxybutyryl-CoA epimerase / enoyl-CoA isomerase: fadB.
(7) (S)-3-Hydroxytetradecanoyl-CoA <=> 3-Oxotetradecanoyl-CoA. (S)-3-Hydroxytetradecanoyl-CoA + NAD+ <=> 3-Oxotetradecanoyl-CoA + NADH (R04739, EC 1.1.1.35). Catalysed by 3-hydroxyacyl-CoA dehydrogenase / enoyl-CoA hydratase / 3-hydroxybutyryl-CoA epimerase: fadJ; 3-hydroxyacyl-CoA dehydrogenase / enoyl-CoA hydratase / 3-hydroxybutyryl-CoA epimerase / enoyl-CoA isomerase: fadB.
(8) 3-Oxotetradecanoyl-CoA <=> Lauroyl-CoA + Acetyl-CoA. Lauroyl-CoA + Acetyl-CoA <=> CoA + 3-Oxotetradecanoyl-CoA (R03858, EC 2.3.1.16). Catalysed by acetyl-CoA acyltransferase: fadA, fadI.
(9) Lauroyl-CoA <=> 2-trans-Dodecenoyl-CoA. Lauroyl-CoA + FAD <=> 2-trans-Dodecenoyl-CoA + FADH2 (R03857, EC 1.3.99.-). Catalysed by acyl-CoA dehydrogenase: fadE.
(10) 2-trans-Dodecenoyl-CoA <=> (S)-3-Hydroxydodecanoyl-CoA. (S)-3-Hydroxydodecanoyl-CoA <=> 2-trans-Dodecenoyl-CoA + H2O (R04170, EC 4.2.1.17). Catalysed by 3-hydroxyacyl-CoA dehydrogenase / enoyl-CoA hydratase / 3-hydroxybutyryl-CoA epimerase: fadJ; 3-hydroxyacyl-CoA dehydrogenase / enoyl-CoA hydratase / 3-hydroxybutyryl-CoA epimerase / enoyl-CoA isomerase: fadB.
(11) (S)-3-Hydroxydodecanoyl-CoA <=> 3-Oxododecanoyl-CoA. (S)-3-Hydroxydodecanoyl-CoA + NAD+ <=> 3-Oxododecanoyl-CoA + NADH + H+ (R04741, EC 1.1.1.35). Catalysed by 3-hydroxyacyl-CoA dehydrogenase / enoyl-CoA hydratase / 3-hydroxybutyryl-CoA epimerase: fadJ; 3-hydroxyacyl-CoA dehydrogenase / enoyl-CoA hydratase / 3-hydroxybutyryl-CoA epimerase / enoyl-CoA isomerase: fadB.
(12) 3-Oxododecanoyl-CoA <=> Decanoyl-CoA + Acetyl-CoA. Decanoyl-CoA + Acetyl-CoA <=> CoA + 3-Oxododecanoyl-CoA (R04742, EC 2.3.1.16). Catalysed by acetyl-CoA acyltransferase: fadA, fadI.
(13) Decanoyl-CoA <=> trans-Dec-2-enoyl-CoA. Decanoyl-CoA + FAD <=> trans-Dec-2-enoyl-CoA + FADH2 (R04754, EC 1.3.99.-). Catalysed by acyl-CoA dehydrogenase: fadE.
(14) trans-Dec-2-enoyl-CoA <=> (S)-Hydroxydecanoyl-CoA. (S)-Hydroxydecanoyl-CoA <=> trans-Dec-2-enoyl-CoA + H2O (R04744, EC 4.2.1.17). Catalysed by 3-hydroxyacyl-CoA dehydrogenase / enoyl-CoA hydratase / 3-hydroxybutyryl-CoA epimerase: fadJ; 3-hydroxyacyl-CoA dehydrogenase / enoyl-CoA hydratase / 3-hydroxybutyryl-CoA epimerase / enoyl-CoA isomerase: fadB.
(15) (S)-Hydroxydecanoyl-CoA <=> 3-Oxodecanoyl-CoA. Reaction R04743.
(16) 3-Oxodecanoyl-CoA <=> Octanoyl-CoA + Acetyl-CoA. Octanoyl-CoA + Acetyl-CoA <=> CoA + 3-Oxodecanoyl-CoA (R03778, EC 2.3.1.16). Catalysed by acetyl-CoA acyltransferase: fadA, fadI.
(17) Octanoyl-CoA <=> trans-Oct-2-enoyl-CoA. Octanoyl-CoA + FAD <=> trans-Oct-2-enoyl-CoA + FADH2 (R03777, EC 1.3.99.-). Catalysed by acyl-CoA dehydrogenase: fadE.
(18) trans-Oct-2-enoyl-CoA <=> (S)-3-Hydroxyoctanoyl-CoA. (S)-3-Hydroxyoctanoyl-CoA <=> trans-Oct-2-enoyl-CoA + H2O (R04746, EC 4.2.1.17). Catalysed by 3-hydroxyacyl-CoA dehydrogenase / enoyl-CoA hydratase / 3-hydroxybutyryl-CoA epimerase: fadJ; 3-hydroxyacyl-CoA dehydrogenase / enoyl-CoA hydratase / 3-hydroxybutyryl-CoA epimerase / enoyl-CoA isomerase: fadB.
(19) (S)-3-Hydroxyoctanoyl-CoA <=> 3-Oxooctanoyl-CoA. (S)-3-Hydroxyoctanoyl-CoA + NAD+ <=> 3-Oxooctanoyl-CoA + NADH + H+ (R04745, EC 1.1.1.35). Catalysed by 3-hydroxyacyl-CoA dehydrogenase / enoyl-CoA hydratase / 3-hydroxybutyryl-CoA epimerase: fadJ; 3-hydroxyacyl-CoA dehydrogenase / enoyl-CoA hydratase / 3-hydroxybutyryl-CoA epimerase / enoyl-CoA isomerase: fadB.
(20) 3-Oxooctanoyl-CoA <=> Hexanoyl-CoA + Acetyl-CoA. Hexanoyl-CoA + Acetyl-CoA <=> CoA + 3-Oxooctanoyl-CoA (R04747, EC 2.3.1.16). Catalysed by acetyl-CoA acyltransferase: fadA, fadI.
(21) Hexanoyl-CoA <=> trans-Hex-2-enoyl-CoA. Hexanoyl-CoA + FAD <=> trans-Hex-2-enoyl-CoA + FADH2 (R04751, EC 1.3.8.1, 1.3.99.-). Catalysed by butyryl-CoA dehydrogenase: RI845_12525; acyl-CoA dehydrogenase: fadE.
(22) trans-Hex-2-enoyl-CoA <=> (S)-Hydroxyhexanoyl-CoA. (S)-Hydroxyhexanoyl-CoA <=> trans-Hex-2-enoyl-CoA + H2O (R04749, EC 4.2.1.17). Catalysed by 3-hydroxyacyl-CoA dehydrogenase / enoyl-CoA hydratase / 3-hydroxybutyryl-CoA epimerase: fadJ; 3-hydroxyacyl-CoA dehydrogenase / enoyl-CoA hydratase / 3-hydroxybutyryl-CoA epimerase / enoyl-CoA isomerase: fadB.
(23) (S)-Hydroxyhexanoyl-CoA <=> 3-Oxohexanoyl-CoA. (S)-Hydroxyhexanoyl-CoA + NAD+ <=> 3-Oxohexanoyl-CoA + NADH + H+ (R04748, EC 1.1.1.35). Catalysed by 3-hydroxyacyl-CoA dehydrogenase / enoyl-CoA hydratase / 3-hydroxybutyryl-CoA epimerase: fadJ; 3-hydroxyacyl-CoA dehydrogenase / enoyl-CoA hydratase / 3-hydroxybutyryl-CoA epimerase / enoyl-CoA isomerase: fadB.
(24) 3-Oxohexanoyl-CoA <=> Butanoyl-CoA + Acetyl-CoA. Acetyl-CoA + Butanoyl-CoA <=> CoA + 3-Oxohexanoyl-CoA (R01177, EC 2.3.1.16, 2.3.1.9). Catalysed by acetyl-CoA C-acetyltransferase: RI845_06995; acetyl-CoA acyltransferase: fadA, fadI.
(25) Butanoyl-CoA <=> Crotonoyl-CoA. Butanoyl-CoA + FAD <=> FADH2 + Crotonoyl-CoA (R01175, EC 1.3.8.1, 1.3.99.-). Catalysed by butyryl-CoA dehydrogenase: RI845_12525; acyl-CoA dehydrogenase: fadE.
(26) Crotonoyl-CoA <=> (S)-3-Hydroxybutanoyl-CoA. (S)-3-Hydroxybutanoyl-CoA <=> Crotonoyl-CoA + H2O (R03026, EC 4.2.1.17). Catalysed by 3-hydroxyacyl-CoA dehydrogenase / enoyl-CoA hydratase / 3-hydroxybutyryl-CoA epimerase: fadJ; 3-hydroxyacyl-CoA dehydrogenase / enoyl-CoA hydratase / 3-hydroxybutyryl-CoA epimerase / enoyl-CoA isomerase: fadB.
(27) (S)-3-Hydroxybutanoyl-CoA <=> Acetoacetyl-CoA. (S)-3-Hydroxybutanoyl-CoA + NAD+ <=> Acetoacetyl-CoA + NADH + H+ (R01975, EC 1.1.1.35). Catalysed by 3-hydroxyacyl-CoA dehydrogenase / enoyl-CoA hydratase / 3-hydroxybutyryl-CoA epimerase: fadJ; 3-hydroxyacyl-CoA dehydrogenase / enoyl-CoA hydratase / 3-hydroxybutyryl-CoA epimerase / enoyl-CoA isomerase: fadB.
(28) Acetoacetyl-CoA <=> Acetyl-CoA. 2 Acetyl-CoA <=> CoA + Acetoacetyl-CoA (R00238, EC 2.3.1.16, 2.3.1.9). Catalysed by acetyl-CoA C-acetyltransferase: RI845_06995; acetyl-CoA acyltransferase: fadA, fadI.

Fatty acid biosynthesis, elongation (module M00083, complete in this genome)
(1) Acetyl-[acyl-carrier protein] + Malonyl-[acyl-carrier protein] <=> Acetoacetyl-[acp]. Acetyl-[acyl-carrier protein] + Malonyl-[acyl-carrier protein] <=> Acetoacetyl-[acp] + CO2 + Acyl-carrier protein (R04355, EC 2.3.1.179, 2.3.1.41). Catalysed by 3-oxoacyl-[acyl-carrier-protein] synthase I: fabB (RI845_13115); 3-oxoacyl-[acyl-carrier-protein] synthase II: fabF (RI845_07780).
(2) Acetoacetyl-[acp] <=> (3R)-3-Hydroxybutanoyl-[acyl-carrier protein]. Reaction R04533.
(3) (3R)-3-Hydroxybutanoyl-[acyl-carrier protein] <=> But-2-enoyl-[acyl-carrier protein]. (3R)-3-Hydroxybutanoyl-[acyl-carrier protein] <=> But-2-enoyl-[acyl-carrier protein] + H2O (R04428, EC 4.2.1.59). Catalysed by 3-hydroxyacyl-[acyl-carrier protein] dehydratase / trans-2-decenoyl-[acyl-carrier protein] isomerase: fabA (RI845_09780); 3-hydroxyacyl-[acyl-carrier-protein] dehydratase: fabZ (RI845_11920).
(4) But-2-enoyl-[acyl-carrier protein] <=> Butyryl-[acp]. Reaction R04429 or R04430.
(5) Butyryl-[acp] + Malonyl-[acyl-carrier protein] <=> 3-Oxohexanoyl-[acp]. Butyryl-[acp] + Malonyl-[acyl-carrier protein] <=> 3-Oxohexanoyl-[acp] + CO2 + Acyl-carrier protein (R04952, EC 2.3.1.179, 2.3.1.41). Catalysed by 3-oxoacyl-[acyl-carrier-protein] synthase I: fabB; 3-oxoacyl-[acyl-carrier-protein] synthase II: fabF.
(6) 3-Oxohexanoyl-[acp] <=> (3R)-3-Hydroxyhexanoyl-[acyl-carrier protein]. Reaction R04953.
(7) (3R)-3-Hydroxyhexanoyl-[acyl-carrier protein] <=> trans-Hex-2-enoyl-[acp]. (3R)-3-Hydroxyhexanoyl-[acyl-carrier protein] <=> trans-Hex-2-enoyl-[acp] + H2O (R04954, EC 4.2.1.59). Catalysed by 3-hydroxyacyl-[acyl-carrier protein] dehydratase / trans-2-decenoyl-[acyl-carrier protein] isomerase: fabA; 3-hydroxyacyl-[acyl-carrier-protein] dehydratase: fabZ.
(8) trans-Hex-2-enoyl-[acp] <=> Hexanoyl-[acp]. Reaction R04955 or R04956.
(9) Hexanoyl-[acp] + Malonyl-[acyl-carrier protein] <=> 3-Oxooctanoyl-[acp]. Hexanoyl-[acp] + Malonyl-[acyl-carrier protein] <=> 3-Oxooctanoyl-[acp] + CO2 + Acyl-carrier protein (R04957, EC 2.3.1.179, 2.3.1.41). Catalysed by 3-oxoacyl-[acyl-carrier-protein] synthase I: fabB; 3-oxoacyl-[acyl-carrier-protein] synthase II: fabF.
(10) 3-Oxooctanoyl-[acp] <=> (3R)-3-Hydroxyoctanoyl-[acyl-carrier protein]. Reaction R04536.
(11) (3R)-3-Hydroxyoctanoyl-[acyl-carrier protein] <=> trans-Oct-2-enoyl-[acp]. (3R)-3-Hydroxyoctanoyl-[acyl-carrier protein] <=> trans-Oct-2-enoyl-[acp] + H2O (R04537, EC 4.2.1.59). Catalysed by 3-hydroxyacyl-[acyl-carrier protein] dehydratase / trans-2-decenoyl-[acyl-carrier protein] isomerase: fabA; 3-hydroxyacyl-[acyl-carrier-protein] dehydratase: fabZ.
(12) trans-Oct-2-enoyl-[acp] <=> Octanoyl-[acp]. Reaction R04958 or R04959.
(13) Octanoyl-[acp] + Malonyl-[acyl-carrier protein] <=> 3-Oxodecanoyl-[acp]. Octanoyl-[acp] + Malonyl-[acyl-carrier protein] <=> 3-Oxodecanoyl-[acp] + CO2 + Acyl-carrier protein (R04960, EC 2.3.1.179, 2.3.1.41). Catalysed by 3-oxoacyl-[acyl-carrier-protein] synthase I: fabB; 3-oxoacyl-[acyl-carrier-protein] synthase II: fabF.
(14) 3-Oxodecanoyl-[acp] <=> (3R)-3-Hydroxydecanoyl-[acyl-carrier protein]. Reaction R04534.
(15) (3R)-3-Hydroxydecanoyl-[acyl-carrier protein] <=> trans-Dec-2-enoyl-[acp]. (3R)-3-Hydroxydecanoyl-[acyl-carrier protein] <=> trans-Dec-2-enoyl-[acp] + H2O (R04535, EC 4.2.1.59). Catalysed by 3-hydroxyacyl-[acyl-carrier protein] dehydratase / trans-2-decenoyl-[acyl-carrier protein] isomerase: fabA; 3-hydroxyacyl-[acyl-carrier-protein] dehydratase: fabZ.
(16) trans-Dec-2-enoyl-[acp] <=> Decanoyl-[acp]. Reaction R04961 or R04962.
(17) Decanoyl-[acp] + Malonyl-[acyl-carrier protein] <=> 3-Oxododecanoyl-[acp]. Decanoyl-[acp] + Malonyl-[acyl-carrier protein] <=> 3-Oxododecanoyl-[acp] + CO2 + Acyl-carrier protein (R04963, EC 2.3.1.179, 2.3.1.41). Catalysed by 3-oxoacyl-[acyl-carrier-protein] synthase I: fabB; 3-oxoacyl-[acyl-carrier-protein] synthase II: fabF.
(18) 3-Oxododecanoyl-[acp] <=> (3R)-3-Hydroxydodecanoyl-[acyl-carrier protein]. Reaction R04964.
(19) (3R)-3-Hydroxydodecanoyl-[acyl-carrier protein] <=> trans-Dodec-2-enoyl-[acp]. (3R)-3-Hydroxydodecanoyl-[acyl-carrier protein] <=> trans-Dodec-2-enoyl-[acp] + H2O (R04965, EC 4.2.1.59). Catalysed by 3-hydroxyacyl-[acyl-carrier protein] dehydratase / trans-2-decenoyl-[acyl-carrier protein] isomerase: fabA; 3-hydroxyacyl-[acyl-carrier-protein] dehydratase: fabZ.
(20) trans-Dodec-2-enoyl-[acp] <=> Dodecanoyl-[acyl-carrier protein]. Reaction R04724 or R04725.
(21) Dodecanoyl-[acyl-carrier protein] + Malonyl-[acyl-carrier protein] <=> 3-Oxotetradecanoyl-[acp]. Dodecanoyl-[acyl-carrier protein] + Malonyl-[acyl-carrier protein] <=> 3-Oxotetradecanoyl-[acp] + CO2 + Acyl-carrier protein (R04726, EC 2.3.1.179, 2.3.1.41). Catalysed by 3-oxoacyl-[acyl-carrier-protein] synthase I: fabB; 3-oxoacyl-[acyl-carrier-protein] synthase II: fabF.
(22) 3-Oxotetradecanoyl-[acp] <=> (3R)-3-Hydroxytetradecanoyl-[acyl-carrier protein]. Reaction R04566.
(23) (3R)-3-Hydroxytetradecanoyl-[acyl-carrier protein] <=> trans-Tetradec-2-enoyl-[acp]. (3R)-3-Hydroxytetradecanoyl-[acyl-carrier protein] <=> trans-Tetradec-2-enoyl-[acp] + H2O (R04568, EC 4.2.1.59). Catalysed by 3-hydroxyacyl-[acyl-carrier protein] dehydratase / trans-2-decenoyl-[acyl-carrier protein] isomerase: fabA; 3-hydroxyacyl-[acyl-carrier-protein] dehydratase: fabZ.
(24) trans-Tetradec-2-enoyl-[acp] <=> Tetradecanoyl-[acp]. Reaction R04966 or R04967.
(25) Tetradecanoyl-[acp] + Malonyl-[acyl-carrier protein] <=> 3-Oxohexadecanoyl-[acp]. Tetradecanoyl-[acp] + Malonyl-[acyl-carrier protein] <=> 3-Oxohexadecanoyl-[acp] + CO2 + Acyl-carrier protein (R04968, EC 2.3.1.179, 2.3.1.41). Catalysed by 3-oxoacyl-[acyl-carrier-protein] synthase I: fabB; 3-oxoacyl-[acyl-carrier-protein] synthase II: fabF.
(26) 3-Oxohexadecanoyl-[acp] <=> (3R)-3-Hydroxypalmitoyl-[acyl-carrier protein]. Reaction R04543.
(27) (3R)-3-Hydroxypalmitoyl-[acyl-carrier protein] <=> trans-Hexadec-2-enoyl-[acp]. (3R)-3-Hydroxypalmitoyl-[acyl-carrier protein] <=> trans-Hexadec-2-enoyl-[acp] + H2O (R04544, EC 4.2.1.59). Catalysed by 3-hydroxyacyl-[acyl-carrier protein] dehydratase / trans-2-decenoyl-[acyl-carrier protein] isomerase: fabA; 3-hydroxyacyl-[acyl-carrier-protein] dehydratase: fabZ.
(28) trans-Hexadec-2-enoyl-[acp] <=> Hexadecanoyl-[acp]. Reaction R04969 or R04970.

Pentose phosphate pathway (Pentose phosphate cycle) (module M00004, complete in this genome)
(1) beta-D-Glucose 6-phosphate <=> D-Glucono-1,5-lactone 6-phosphate. beta-D-Glucose 6-phosphate + NADP+ <=> D-Glucono-1,5-lactone 6-phosphate + NADPH + H+ (R02736, EC 1.1.1.363, 1.1.1.49). Catalysed by glucose-6-phosphate 1-dehydrogenase: zwf (RI845_09660). Alternatively: beta-D-Glucose 6-phosphate + NAD+ <=> D-Glucono-1,5-lactone 6-phosphate + NADH + H+ (R10907, EC 1.1.1.363). Catalysed by glucose-6-phosphate 1-dehydrogenase: zwf.
(2) D-Glucono-1,5-lactone 6-phosphate <=> 6-Phospho-D-gluconate. D-Glucono-1,5-lactone 6-phosphate + H2O <=> 6-Phospho-D-gluconate (R02035, EC 3.1.1.31). Catalysed by 6-phosphogluconolactonase: pgl (RI845_09655).
(3) 6-Phospho-D-gluconate <=> D-Ribulose 5-phosphate. 6-Phospho-D-gluconate + NADP+ <=> D-Ribulose 5-phosphate + CO2 + NADPH + H+ (R01528, EC 1.1.1.44). Catalysed by 6-phosphogluconate dehydrogenase: gndA (RI845_09630). Alternatively: 6-Phospho-D-gluconate + NAD+ <=> D-Ribulose 5-phosphate + CO2 + NADH + H+ (R10221, EC 1.1.1.343). Catalysed by 6-phosphogluconate dehydrogenase: gndA.
(4) D-Ribulose 5-phosphate <=> D-Xylulose 5-phosphate (R01529, EC 5.1.3.1). Catalysed by ribulose-phosphate 3-epimerase: rpe (RI845_01695).
(5) From the product of step 3: D-Ribulose 5-phosphate <=> D-Ribose 5-phosphate. D-Ribose 5-phosphate <=> D-Ribulose 5-phosphate (R01056, EC 5.3.1.6). Catalysed by ribose 5-phosphate isomerase A: rpiA (RI845_14585).
(6) D-Ribose 5-phosphate + D-Xylulose 5-phosphate <=> Sedoheptulose 7-phosphate + D-Glyceraldehyde 3-phosphate. Sedoheptulose 7-phosphate + D-Glyceraldehyde 3-phosphate <=> D-Ribose 5-phosphate + D-Xylulose 5-phosphate (R01641, EC 2.2.1.1). Catalysed by transketolase: tkt (RI845_06080), tkt (RI845_16320).
(7) Sedoheptulose 7-phosphate + D-Glyceraldehyde 3-phosphate <=> D-Erythrose 4-phosphate + D-Fructose 6-phosphate (R08575, EC 2.2.1.2). Catalysed by transaldolase: tal (RI845_14785).
(8) D-Erythrose 4-phosphate + D-Xylulose 5-phosphate <=> D-Fructose 6-phosphate + D-Glyceraldehyde 3-phosphate. D-Fructose 6-phosphate + D-Glyceraldehyde 3-phosphate <=> D-Erythrose 4-phosphate + D-Xylulose 5-phosphate (R01067, EC 2.2.1.1). Catalysed by transketolase: tkt.
(9) D-Fructose 6-phosphate <=> alpha-D-Glucose 6-phosphate. alpha-D-Glucose 6-phosphate <=> D-Fructose 6-phosphate (R13199, EC 5.3.1.9). Catalysed by glucose-6-phosphate isomerase: pgi (RI845_05275), pgi (RI845_06445), pgi (RI845_16325).
(10) alpha-D-Glucose 6-phosphate <=> beta-D-Glucose 6-phosphate (R02739, EC 5.3.1.9). Catalysed by glucose-6-phosphate isomerase: pgi.

Valine/isoleucine biosynthesis, pyruvate => valine / 2-oxobutanoate => isoleucine (module M00019, complete in this genome)
(1) Pyruvate <=> (S)-2-Acetolactate. (S)-2-Acetolactate + CO2 <=> 2 Pyruvate (R00226, EC 2.2.1.6). Catalysed by acetolactate synthase I/III small subunit: ilvN (RI845_08160).
(2) (S)-2-Acetolactate <=> 3-Hydroxy-3-methyl-2-oxobutanoic acid (R05071, EC 1.1.1.86). Catalysed by ketol-acid reductoisomerase: ilvC (RI845_00870).
(3) 3-Hydroxy-3-methyl-2-oxobutanoic acid => (R)-2,3-Dihydroxy-3-methylbutanoate. (R)-2,3-Dihydroxy-3-methylbutanoate + NADP+ <=> 3-Hydroxy-3-methyl-2-oxobutanoic acid + NADPH + H+ (R04440, EC 1.1.1.86). Catalysed by ketol-acid reductoisomerase: ilvC.
* Alternative to steps 2-3: (S)-2-Acetolactate => (R)-2,3-Dihydroxy-3-methylbutanoate. (R)-2,3-Dihydroxy-3-methylbutanoate + NADP+ <=> (S)-2-Acetolactate + NADPH + H+ (R04439, EC 1.1.1.86). Catalysed by ketol-acid reductoisomerase: ilvC.
(4) (R)-2,3-Dihydroxy-3-methylbutanoate <=> 3-Methyl-2-oxobutanoic acid. (R)-2,3-Dihydroxy-3-methylbutanoate <=> 3-Methyl-2-oxobutanoic acid + H2O (R04441, EC 4.2.1.9). Catalysed by dihydroxy-acid dehydratase: ilvD (RI845_00890).
(5) 3-Methyl-2-oxobutanoic acid <=> L-Valine. L-Valine + 2-Oxoglutarate <=> 3-Methyl-2-oxobutanoic acid + L-Glutamate (R01214, EC 2.6.1.42). Catalysed by branched-chain amino acid aminotransferase: RI845_17585.
(6) New starting compound: 2-Oxobutanoate <=> (S)-2-Aceto-2-hydroxybutanoate. Pyruvate + 2-Oxobutanoate <=> (S)-2-Aceto-2-hydroxybutanoate + CO2 (R08648, EC 2.2.1.6). Catalysed by acetolactate synthase I/III small subunit: ilvN.
(7) (S)-2-Aceto-2-hydroxybutanoate <=> (R)-3-Hydroxy-3-methyl-2-oxopentanoate (R05069, EC 1.1.1.86). Catalysed by ketol-acid reductoisomerase: ilvC.
(8) (R)-3-Hydroxy-3-methyl-2-oxopentanoate => (R)-2,3-Dihydroxy-3-methylpentanoate. (R)-2,3-Dihydroxy-3-methylpentanoate + NADP+ <=> (R)-3-Hydroxy-3-methyl-2-oxopentanoate + NADPH + H+ (R05068, EC 1.1.1.86). Catalysed by ketol-acid reductoisomerase: ilvC.
(9) (R)-2,3-Dihydroxy-3-methylpentanoate <=> (S)-3-Methyl-2-oxopentanoic acid. (R)-2,3-Dihydroxy-3-methylpentanoate <=> (S)-3-Methyl-2-oxopentanoic acid + H2O (R05070, EC 4.2.1.9). Catalysed by dihydroxy-acid dehydratase: ilvD.
(10) (S)-3-Methyl-2-oxopentanoic acid <=> L-Isoleucine. L-Isoleucine + 2-Oxoglutarate <=> (S)-3-Methyl-2-oxopentanoic acid + L-Glutamate (R02199, EC 2.6.1.42). Catalysed by branched-chain amino acid aminotransferase: RI845_17585.

Histidine biosynthesis, PRPP => histidine (module M00026, complete in this genome)
(1) 5-Phospho-alpha-D-ribose 1-diphosphate <=> 1-(5-Phospho-D-ribosyl)-ATP. 1-(5-Phospho-D-ribosyl)-ATP + Diphosphate <=> ATP + 5-Phospho-alpha-D-ribose 1-diphosphate (R01071, EC 2.4.2.17). Catalysed by ATP phosphoribosyltransferase: hisG (RI845_07105).
(2) 1-(5-Phospho-D-ribosyl)-ATP <=> Phosphoribosyl-AMP. 1-(5-Phospho-D-ribosyl)-ATP + H2O <=> Phosphoribosyl-AMP + Diphosphate (R04035, EC 3.6.1.31). Catalysed by phosphoribosyl-AMP cyclohydrolase / phosphoribosyl-ATP pyrophosphohydrolase: hisIE (RI845_07070).
(3) Phosphoribosyl-AMP <=> 5-(5-Phospho-D-ribosylaminoformimino)-1-(5-phosphoribosyl)-imidazole-4-carboxamide. Phosphoribosyl-AMP + H2O <=> 5-(5-Phospho-D-ribosylaminoformimino)-1-(5-phosphoribosyl)-imidazole-4-carboxamide (R04037, EC 3.5.4.19). Catalysed by phosphoribosyl-AMP cyclohydrolase / phosphoribosyl-ATP pyrophosphohydrolase: hisIE.
(4) 5-(5-Phospho-D-ribosylaminoformimino)-1-(5-phosphoribosyl)-imidazole-4-carboxamide <=> N-(5'-Phospho-D-1'-ribulosylformimino)-5-amino-1-(5''-phospho-D-ribosyl)-4-imidazolecarboxamide (R04640, EC 5.3.1.16). Catalysed by phosphoribosylformimino-5-aminoimidazole carboxamide ribotide isomerase: hisA (RI845_07080).
(5) N-(5'-Phospho-D-1'-ribulosylformimino)-5-amino-1-(5''-phospho-D-ribosyl)-4-imidazolecarboxamide <=> D-erythro-1-(Imidazol-4-yl)glycerol 3-phosphate. N-(5'-Phospho-D-1'-ribulosylformimino)-5-amino-1-(5''-phospho-D-ribosyl)-4-imidazolecarboxamide + L-Glutamine <=> D-erythro-1-(Imidazol-4-yl)glycerol 3-phosphate + 1-(5'-Phosphoribosyl)-5-amino-4-imidazolecarboxamide + L-Glutamate (R04558, EC 4.3.2.10). Catalysed by imidazole glycerol-phosphate synthase subunit HisF: hisF (RI845_07075); imidazole glycerol-phosphate synthase subunit HisH: hisH (RI845_07085).
(6) D-erythro-1-(Imidazol-4-yl)glycerol 3-phosphate <=> 3-(Imidazol-4-yl)-2-oxopropyl phosphate. D-erythro-1-(Imidazol-4-yl)glycerol 3-phosphate <=> 3-(Imidazol-4-yl)-2-oxopropyl phosphate + H2O (R03457, EC 4.2.1.19). Catalysed by imidazoleglycerol-phosphate dehydratase / histidinol-phosphatase: hisB (RI845_07090).
(7) 3-(Imidazol-4-yl)-2-oxopropyl phosphate <=> L-Histidinol phosphate. L-Histidinol phosphate + 2-Oxoglutarate <=> 3-(Imidazol-4-yl)-2-oxopropyl phosphate + L-Glutamate (R03243, EC 2.6.1.9). Catalysed by histidinol-phosphate aminotransferase: hisC (RI845_07095).
(8) L-Histidinol phosphate <=> L-Histidinol. L-Histidinol phosphate + H2O <=> L-Histidinol + Orthophosphate (R03013, EC 3.1.3.15). Catalysed by imidazoleglycerol-phosphate dehydratase / histidinol-phosphatase: hisB.
(9) L-Histidinol <=> L-Histidinal. L-Histidinol + NAD+ <=> L-Histidinal + NADH + H+ (R03012, EC 1.1.1.23). Catalysed by histidinol dehydrogenase: hisD (RI845_07100).
(10) L-Histidinal <=> L-Histidine. L-Histidinal + H2O + NAD+ <=> L-Histidine + NADH + H+ (R01163, EC 1.1.1.23). Catalysed by histidinol dehydrogenase: hisD.

Heme biosynthesis, plants and bacteria, glutamate => heme (module M00121, complete in this genome)
(1) L-Glutamate <=> L-Glutamyl-tRNA(Glu). tRNA(Glu) + L-Glutamate + ATP <=> L-Glutamyl-tRNA(Glu) + Diphosphate + AMP (R05578, EC 6.1.1.17). Catalysed by glutamyl-tRNA synthetase: gltX (RI845_12305).
(2) L-Glutamyl-tRNA(Glu) <=> (S)-4-Amino-5-oxopentanoate. L-Glutamyl-tRNA(Glu) + NADPH + H+ <=> (S)-4-Amino-5-oxopentanoate + tRNA(Glu) + NADP+ (R04109, EC 1.2.1.70). Catalysed by glutamyl-tRNA reductase: hemA (RI845_06850).
(3) (S)-4-Amino-5-oxopentanoate <=> 5-Aminolevulinate. 5-Aminolevulinate <=> (S)-4-Amino-5-oxopentanoate (R02272, EC 5.4.3.8). Catalysed by glutamate-1-semialdehyde 2,1-aminomutase: hemL (RI845_16780).
(4) 5-Aminolevulinate <=> Porphobilinogen. 2 5-Aminolevulinate <=> Porphobilinogen + 2 H2O (R00036, EC 4.2.1.24). Catalysed by porphobilinogen synthase: hemB (RI845_17670).
(5) Porphobilinogen <=> Hydroxymethylbilane. 4 Porphobilinogen + H2O <=> Hydroxymethylbilane + 4 Ammonia (R00084, EC 2.5.1.61). Catalysed by hydroxymethylbilane synthase: hemC (RI845_01875).
(6) Hydroxymethylbilane <=> Uroporphyrinogen III. Reaction R03165.
(7) Uroporphyrinogen III <=> Coproporphyrinogen III. Uroporphyrinogen III <=> Coproporphyrinogen III + 4 CO2 (R03197, EC 4.1.1.37). Catalysed by uroporphyrinogen decarboxylase: hemE (RI845_02255).
(8) Coproporphyrinogen III <=> Protoporphyrinogen IX. Coproporphyrinogen III + Oxygen <=> Protoporphyrinogen IX + 2 CO2 + 2 H2O (R03220, EC 1.3.3.3). Catalysed by coproporphyrinogen III oxidase: hemF (RI845_00120). Alternatively: Coproporphyrinogen III + 2 S-Adenosyl-L-methionine <=> Protoporphyrinogen IX + 2 CO2 + 2 L-Methionine + 2 5'-Deoxyadenosine (R06895, EC 1.3.98.3). Catalysed by oxygen-independent coproporphyrinogen III oxidase: hemN (RI845_18680).
(9) Protoporphyrinogen IX <=> Protoporphyrin. Protoporphyrinogen IX + 3 Acceptor <=> Protoporphyrin + 3 Reduced acceptor (R12605, EC 1.3.99.-). Catalysed by protoporphyrinogen IX oxidase: hemJ (RI845_16770).
(10) Protoporphyrin <=> Heme. Protoporphyrin + Fe2+ <=> Heme + 2 H+ (R00310, EC 4.98.1.1). Catalysed by protoporphyrin/coproporphyrin ferrochelatase: hemH (RI845_15310).

De novo purine biosynthesis, PRPP + glutamine => IMP (module M00048, complete in this genome)
(1) 5-Phospho-alpha-D-ribose 1-diphosphate + L-Glutamine <=> 5-Phosphoribosylamine. 5-Phosphoribosylamine + Diphosphate + L-Glutamate <=> L-Glutamine + 5-Phospho-alpha-D-ribose 1-diphosphate + H2O (R01072, EC 2.4.2.14). Catalysed by amidophosphoribosyltransferase: purF (RI845_13070).
(2) 5-Phosphoribosylamine <=> 5'-Phosphoribosylglycinamide. ATP + 5-Phosphoribosylamine + Glycine <=> ADP + Orthophosphate + 5'-Phosphoribosylglycinamide (R04144, EC 6.3.4.13). Catalysed by phosphoribosylamine---glycine ligase: purD (RI845_17265).
(3) 5'-Phosphoribosylglycinamide <=> 5'-Phosphoribosyl-N-formylglycinamide. 10-Formyltetrahydrofolate + 5'-Phosphoribosylglycinamide <=> Tetrahydrofolate + 5'-Phosphoribosyl-N-formylglycinamide (R04325, EC 2.1.2.2). Catalysed by phosphoribosylglycinamide formyltransferase 1: purN (RI845_11130).
(4) 5'-Phosphoribosyl-N-formylglycinamide <=> 2-(Formamido)-N1-(5'-phosphoribosyl)acetamidine. ATP + 5'-Phosphoribosyl-N-formylglycinamide + L-Glutamine + H2O <=> ADP + Orthophosphate + 2-(Formamido)-N1-(5'-phosphoribosyl)acetamidine + L-Glutamate (R04463, EC 6.3.5.3). Catalysed by phosphoribosylformylglycinamidine synthase: purL (RI845_14725).
(5) 2-(Formamido)-N1-(5'-phosphoribosyl)acetamidine <=> Aminoimidazole ribotide. ATP + 2-(Formamido)-N1-(5'-phosphoribosyl)acetamidine <=> ADP + Orthophosphate + Aminoimidazole ribotide (R04208, EC 6.3.3.1). Catalysed by phosphoribosylformylglycinamidine cyclo-ligase: purM (RI845_11125).
(6) Aminoimidazole ribotide <=> 5-Carboxyamino-1-(5-phospho-D-ribosyl)imidazole. Reaction R07404.
(7) 5-Carboxyamino-1-(5-phospho-D-ribosyl)imidazole <=> 1-(5-Phospho-D-ribosyl)-5-amino-4-imidazolecarboxylate (R07405, EC 5.4.99.18). Catalysed by 5-(carboxyamino)imidazole ribonucleotide mutase: purE (RI845_00105).
(8) 1-(5-Phospho-D-ribosyl)-5-amino-4-imidazolecarboxylate <=> 1-(5'-Phosphoribosyl)-5-amino-4-(N-succinocarboxamide)-imidazole. Reaction R04591.
(9) 1-(5'-Phosphoribosyl)-5-amino-4-(N-succinocarboxamide)-imidazole <=> 1-(5'-Phosphoribosyl)-5-amino-4-imidazolecarboxamide. 1-(5'-Phosphoribosyl)-5-amino-4-(N-succinocarboxamide)-imidazole <=> Fumarate + 1-(5'-Phosphoribosyl)-5-amino-4-imidazolecarboxamide (R04559, EC 4.3.2.2). Catalysed by adenylosuccinate lyase: purB (RI845_09125).
(10) 1-(5'-Phosphoribosyl)-5-amino-4-imidazolecarboxamide <=> 1-(5'-Phosphoribosyl)-5-formamido-4-imidazolecarboxamide. 10-Formyltetrahydrofolate + 1-(5'-Phosphoribosyl)-5-amino-4-imidazolecarboxamide <=> Tetrahydrofolate + 1-(5'-Phosphoribosyl)-5-formamido-4-imidazolecarboxamide (R04560, EC 2.1.2.3). Catalysed by phosphoribosylaminoimidazolecarboxamide formyltransferase / IMP cyclohydrolase: purH (RI845_17275).
(11) 1-(5'-Phosphoribosyl)-5-formamido-4-imidazolecarboxamide <=> IMP. IMP + H2O <=> 1-(5'-Phosphoribosyl)-5-formamido-4-imidazolecarboxamide (R01127, EC 3.5.4.10). Catalysed by phosphoribosylaminoimidazolecarboxamide formyltransferase / IMP cyclohydrolase: purH.

Deoxyribonucleotide biosynthesis, ADP/GDP/CDP/UDP => dATP/dGTP/dCTP/dUTP (module M00053, complete in this genome)
(1) ADP <=> dADP. dADP + Thioredoxin disulfide + H2O <=> Thioredoxin + ADP (R02017, EC 1.17.4.1). Catalysed by ribonucleoside-diphosphate reductase alpha chain: nrdA (RI845_07645); ribonucleoside-diphosphate reductase beta chain: nrdB (RI845_07640).
(2) dADP <=> dATP. ATP + dADP <=> ADP + dATP (R01137, EC 2.7.4.6). Catalysed by nucleoside-diphosphate kinase: ndk (RI845_04170).
(3) New starting compound: GDP <=> dGDP. dGDP + Thioredoxin disulfide + H2O <=> GDP + Thioredoxin (R02019, EC 1.17.4.1). Catalysed by ribonucleoside-diphosphate reductase alpha chain: nrdA; ribonucleoside-diphosphate reductase beta chain: nrdB.
(4) dGDP <=> dGTP. ATP + dGDP <=> ADP + dGTP (R01857, EC 2.7.4.6). Catalysed by nucleoside-diphosphate kinase: ndk.
(5) New starting compound: CDP <=> dCDP. dCDP + Thioredoxin disulfide + H2O <=> Thioredoxin + CDP (R02024, EC 1.17.4.1). Catalysed by ribonucleoside-diphosphate reductase alpha chain: nrdA; ribonucleoside-diphosphate reductase beta chain: nrdB.
(6) dCDP <=> dCTP. ATP + dCDP <=> ADP + dCTP (R02326, EC 2.7.4.6). Catalysed by nucleoside-diphosphate kinase: ndk.
(7) New starting compound: UDP <=> dUDP. dUDP + Thioredoxin disulfide + H2O <=> Thioredoxin + UDP (R02018, EC 1.17.4.1). Catalysed by ribonucleoside-diphosphate reductase alpha chain: nrdA; ribonucleoside-diphosphate reductase beta chain: nrdB.
(8) dUDP <=> dUTP. ATP + dUDP <=> ADP + dUTP (R02331, EC 2.7.4.6). Catalysed by nucleoside-diphosphate kinase: ndk.

Shikimate pathway, phosphoenolpyruvate + erythrose-4P => chorismate (module M00022, complete in this genome)
(1) Phosphoenolpyruvate + D-Erythrose 4-phosphate <=> 2-Dehydro-3-deoxy-D-arabino-heptonate 7-phosphate. Phosphoenolpyruvate + D-Erythrose 4-phosphate + H2O <=> 2-Dehydro-3-deoxy-D-arabino-heptonate 7-phosphate + Orthophosphate (R01826, EC 2.5.1.54). Catalysed by 3-deoxy-7-phosphoheptulonate synthase: aroG (RI845_09010), RI845_09070.
(2) 2-Dehydro-3-deoxy-D-arabino-heptonate 7-phosphate <=> 3-Dehydroquinate. 2-Dehydro-3-deoxy-D-arabino-heptonate 7-phosphate <=> 3-Dehydroquinate + Orthophosphate (R03083, EC 4.2.3.4). Catalysed by 3-dehydroquinate synthase: aroB (RI845_01450).
(3) 3-Dehydroquinate <=> 3-Dehydroshikimate. 3-Dehydroquinate <=> 3-Dehydroshikimate + H2O (R03084, EC 4.2.1.10). Catalysed by 3-dehydroquinate dehydratase II: aroQ (RI845_02725).
(4) 3-Dehydroshikimate <=> Shikimate. Shikimate + NADP+ <=> 3-Dehydroshikimate + NADPH + H+ (R02413, EC 1.1.1.25). Catalysed by shikimate dehydrogenase: aroE (RI845_00135).
(5) Shikimate <=> Shikimate 3-phosphate. ATP + Shikimate <=> ADP + Shikimate 3-phosphate (R02412, EC 2.7.1.71). Catalysed by shikimate kinase: aroK (RI845_01445).
(6) Shikimate 3-phosphate <=> 5-O-(1-Carboxyvinyl)-3-phosphoshikimate. Phosphoenolpyruvate + Shikimate 3-phosphate <=> Orthophosphate + 5-O-(1-Carboxyvinyl)-3-phosphoshikimate (R03460, EC 2.5.1.19). Catalysed by 3-phosphoshikimate 1-carboxyvinyltransferase: aroA (RI845_07675).
(7) 5-O-(1-Carboxyvinyl)-3-phosphoshikimate <=> Chorismate. 5-O-(1-Carboxyvinyl)-3-phosphoshikimate <=> Chorismate + Orthophosphate (R01714, EC 4.2.3.5). Catalysed by chorismate synthase: aroC (RI845_05375).

Lysine biosynthesis, succinyl-DAP pathway, aspartate => lysine (module M00016, complete in this genome)
(1) L-Aspartate <=> 4-Phospho-L-aspartate. ATP + L-Aspartate <=> ADP + 4-Phospho-L-aspartate (R00480, EC 2.7.2.4). Catalysed by aspartate kinase: lysC (RI845_10400); bifunctional aspartokinase / homoserine dehydrogenase 1: thrA (RI845_15210); bifunctional aspartokinase / homoserine dehydrogenase 2: metL (RI845_01220).
(2) 4-Phospho-L-aspartate <=> L-Aspartate 4-semialdehyde. Reaction R02291.
(3) L-Aspartate 4-semialdehyde <=> (2S,4S)-4-Hydroxy-2,3,4,5-tetrahydrodipicolinate. L-Aspartate 4-semialdehyde + Pyruvate <=> (2S,4S)-4-Hydroxy-2,3,4,5-tetrahydrodipicolinate + H2O (R10147, EC 4.3.3.7). Catalysed by 4-hydroxy-tetrahydrodipicolinate synthase: dapA (RI845_03840), dapA (RI845_16680).
(4) (2S,4S)-4-Hydroxy-2,3,4,5-tetrahydrodipicolinate <=> 2,3,4,5-Tetrahydrodipicolinate. 2,3,4,5-Tetrahydrodipicolinate + NAD+ + H2O <=> (2S,4S)-4-Hydroxy-2,3,4,5-tetrahydrodipicolinate + NADH + H+ (R04198, EC 1.17.1.8). Catalysed by 4-hydroxy-tetrahydrodipicolinate reductase: dapB (RI845_07210). Alternatively: 2,3,4,5-Tetrahydrodipicolinate + NADP+ + H2O <=> (2S,4S)-4-Hydroxy-2,3,4,5-tetrahydrodipicolinate + NADPH + H+ (R04199, EC 1.17.1.8). Catalysed by 4-hydroxy-tetrahydrodipicolinate reductase: dapB.
(5) 2,3,4,5-Tetrahydrodipicolinate <=> N-Succinyl-2-L-amino-6-oxoheptanedioate. Succinyl-CoA + 2,3,4,5-Tetrahydrodipicolinate + H2O <=> CoA + N-Succinyl-2-L-amino-6-oxoheptanedioate (R04365, EC 2.3.1.117). Catalysed by 2,3,4,5-tetrahydropyridine-2,6-dicarboxylate N-succinyltransferase: dapD (RI845_11990).
(6) N-Succinyl-2-L-amino-6-oxoheptanedioate <=> N-Succinyl-LL-2,6-diaminoheptanedioate. Reaction R04475.
(7) N-Succinyl-LL-2,6-diaminoheptanedioate <=> LL-2,6-Diaminoheptanedioate. N-Succinyl-LL-2,6-diaminoheptanedioate + H2O <=> Succinate + LL-2,6-Diaminoheptanedioate (R02734, EC 3.5.1.18). Catalysed by succinyl-diaminopimelate desuccinylase: dapE (RI845_11555).
(8) LL-2,6-Diaminoheptanedioate <=> meso-2,6-Diaminoheptanedioate (R02735, EC 5.1.1.7). Catalysed by diaminopimelate epimerase: dapF (RI845_01890).
(9) meso-2,6-Diaminoheptanedioate <=> L-Lysine. Reaction R00451.
